Oxidative Phosphorylation in an organism or community that the file does not name
Subsystem of SRR9206387.asm1 (Gibbons-Lab/2021_microbiome_course_data), a genome-scale metabolic model of an organism or community that the file does not name. It holds 27 reactions and 39 genes.
The model file names no subsystems; reactions are grouped by the subsystem or pathway that their identifiers have in BiGG, VMH, KEGG or MetaCyc, so a group may be only a fragment of its pathway.

1. ATP synthase (four protons for one ATP) (periplasm), EC 3.6.3.14
   ADP [cytosol] + 4 H+ [periplasm] + Phosphate [cytosol] <=> ATP [cytosol] + H2O [cytosol] + 3 H+ [cytosol]
   Genes: (k141_57_79 and k141_57_80) or (k141_57_80 and k141_57_87) or (k141_57_80 and k141_57_84 and k141_57_87) or (k141_57_80 and k141_57_82 and k141_57_84 and k141_57_87)

2. Calcium transport via ABC system, EC 3.6.3.8
   ATP [cytosol] + Calcium [extracellular space] + H2O [cytosol] => ADP [cytosol] + Calcium [cytosol] + H+ [cytosol] + Phosphate [cytosol]
   Genes: k141_33_11 or k141_53_15

3. Ubiquinol   cytochrome c reductase
   2 Ferricytochrome c C42H52FeN8O6S2 [cytosol] + 2 H+ [cytosol] + Ubiquinol-8 [cytosol] => 2 Ferrocytochrome c C42H53FeN8O6S2 [cytosol] + 2 H+ [periplasm] + Ubiquinone-8 [cytosol]

4. Cytochrome oxidase bd (ubiquinol-8: 2 protons)
   2 H+ [cytosol] + 0.5 O2 [cytosol] + Ubiquinol-8 [cytosol] => H2O [cytosol] + 2 H+ [extracellular space] + Ubiquinone-8 [cytosol]
   Genes: k141_62_11

5. Cytochrome oxidase bd (ubiquinol-8: 2 protons) (periplasm)
   2 H+ [cytosol] + 0.5 O2 [cytosol] + Ubiquinol-8 [cytosol] => H2O [cytosol] + 2 H+ [periplasm] + Ubiquinone-8 [cytosol]
   Genes: k141_62_11

6. Hydrogenase (ubiquinone-8: 2 protons) (periplasm)
   Hydrogen [cytosol] + 2 H+ [cytosol] + Ubiquinone-8 [cytosol] => 2 H+ [periplasm] + Ubiquinol-8 [cytosol]
   Genes: k141_85_40

7. D-lactate dehydrogenase
   D-Lactate + Ubiquinone-8 => Pyruvate + Ubiquinol-8  (cytosol)
   Genes: k141_58_275

8. Pyruvate oxidase
   H2O + Pyruvate + Ubiquinone-8 => Acetate + CO2 + Ubiquinol-8  (cytosol)
   Genes: k141_66_42

9. L-Lactate dehydrogenase (ubiquinone), EC 1.1.2.3
   L-Lactate + Ubiquinone-8 => Pyruvate + Ubiquinol-8  (cytosol)
   Genes: k141_72_145

10. NADH dehydrogenase (ubiquinone-8 & 3 protons) (periplasm), EC 1.6.5.3
   4 H+ [cytosol] + Nicotinamide adenine dinucleotide - reduced [cytosol] + Ubiquinone-8 [cytosol] => 3 H+ [periplasm] + Nicotinamide adenine dinucleotide [cytosol] + Ubiquinol-8 [cytosol]
   Genes: (k141_85_34 and k141_85_36 and k141_85_38 and k141_85_39 and k141_85_40 and k141_85_41) or (k141_85_32 and k141_85_34 and k141_85_35 and k141_85_36 and k141_85_39 and k141_85_40 and k141_85_41) or (k141_85_32 and k141_85_34 and k141_85_36 and k141_85_38 and k141_85_39 and k141_85_40 and k141_85_41)

11. NADH dehydrogenase (demethylmenaquinone-8 & 3 protons) (periplasm), EC 1.6.5.3
   2-Demethylmenaquinone 8 [cytosol] + 4 H+ [cytosol] + Nicotinamide adenine dinucleotide - reduced [cytosol] => 2-Demethylmenaquinol 8 [cytosol] + 3 H+ [periplasm] + Nicotinamide adenine dinucleotide [cytosol]
   Genes: (k141_85_34 and k141_85_36 and k141_85_38 and k141_85_39 and k141_85_40 and k141_85_41) or (k141_85_32 and k141_85_34 and k141_85_36 and k141_85_38 and k141_85_39 and k141_85_40 and k141_85_41)

12. NADH dehydrogenase (ubiquinone-8 )
   H+ + Nicotinamide adenine dinucleotide - reduced + Ubiquinone-8 => Nicotinamide adenine dinucleotide + Ubiquinol-8  (cytosol)
   Genes: k141_35_60 or k141_85_32 or (k141_85_33 and k141_85_34 and k141_85_36 and k141_85_38 and k141_85_39 and k141_85_40)

13. NADH dehydrogenase (demethylmenaquinone-8 & 0 protons)
   2-Demethylmenaquinone 8 + H+ + Nicotinamide adenine dinucleotide - reduced => 2-Demethylmenaquinol 8 + Nicotinamide adenine dinucleotide  (cytosol)
   Genes: k141_35_60 or (k141_85_34 and k141_85_38 and k141_85_39 and k141_85_40 and k141_85_41) or (k141_85_33 and k141_85_34 and k141_85_36 and k141_85_38 and k141_85_39 and k141_85_40)

14. NAD transhydrogenase, EC 1.6.1.1, 1.6.1.2, 1.6.1.3
   Nicotinamide adenine dinucleotide + Nicotinamide adenine dinucleotide phosphate - reduced => Nicotinamide adenine dinucleotide - reduced + Nicotinamide adenine dinucleotide phosphate  (cytosol)
   Genes: k141_67_109 or k141_67_123

15. Nitrite Reductase (NADH), EC 1.7.1.15, 1.7.1.4
   5 H+ + 3 Nicotinamide adenine dinucleotide - reduced + Nitrite => 2 H2O + 3 Nicotinamide adenine dinucleotide + Ammonium  (cytosol)
   Genes: k141_80_215

16. Polyphosphate kinase
   ATP + Phosphate => ADP + Diphosphate  (cytosol)
   Genes: k141_48_164 or k141_66_56 or k141_72_265

17. Polyphosphate kinase
   ATP + Diphosphate => ADP + Inorganic triphosphate  (cytosol)
   Genes: k141_48_164 or k141_66_56 or k141_72_265

18. Quinol monooxygenase (Ubiquinol-8)
   2 O2 + Ubiquinol-8 => 2 H+ + 2 Superoxide anion + Ubiquinone-8  (cytosol)

19. Succinate dehyrdogenase
   Flavin adenine dinucleotide reduced + Ubiquinone-8 => Flavin adenine dinucleotide oxidized + Ubiquinol-8  (cytosol)
   Genes: k141_66_27

20. Succinate dehydrogenase (irreversible)
   Ubiquinone-8 + Succinate => Fumarate + Ubiquinol-8  (cytosol)
   Genes: k141_63_15 or (k141_63_15 and k141_63_72)

21. NAD(P) transhydrogenase (periplasm), EC 1.6.1.1
   2 H+ [periplasm] + Nicotinamide adenine dinucleotide - reduced [cytosol] + Nicotinamide adenine dinucleotide phosphate [cytosol] => 2 H+ [cytosol] + Nicotinamide adenine dinucleotide [cytosol] + Nicotinamide adenine dinucleotide phosphate - reduced [cytosol]
   Genes: k141_67_109

22. Thioredoxin reductase (NADPH), EC 1.6.4.5, 1.8.1.9
   H+ + Nicotinamide adenine dinucleotide phosphate - reduced + Oxidized thioredoxin => Nicotinamide adenine dinucleotide phosphate + Reduced thioredoxin  (cytosol)
   Genes: k141_26_135 or k141_48_190 or k141_70_92 or k141_77_221 or k141_80_120 or (k141_26_135 and k141_77_221) or (k141_77_221 and k141_80_120) or (k141_70_77 and k141_77_221 and k141_80_120)

23. Cytochrome oxidase bd (menaquinol-8: 2 protons) (periplasm)
   2 H+ [cytosol] + Menaquinol 8 [cytosol] + 0.5 O2 [cytosol] => H2O [cytosol] + 2 H+ [periplasm] + Menaquinone 8 [cytosol]
   Genes: k141_62_11 or (k141_26_225 and k141_57_137 and k141_62_11)

24. L-Lactate dehydrogenase (menaquinone), EC 1.1.2.3
   L-Lactate + Menaquinone 8 => Menaquinol 8 + Pyruvate  (cytosol)
   Genes: k141_72_145

25. NADH dehydrogenase (menaquinone-8 & 0 protons)
   H+ + Menaquinone 8 + Nicotinamide adenine dinucleotide - reduced => Menaquinol 8 + Nicotinamide adenine dinucleotide  (cytosol)
   Genes: k141_35_60 or (k141_85_34 and k141_85_38 and k141_85_39 and k141_85_40 and k141_85_41) or (k141_85_33 and k141_85_34 and k141_85_36 and k141_85_38 and k141_85_39 and k141_85_40)

26. NADH dehydrogenase (menaquinone-8 & 3 protons) (periplasm), EC 1.6.5.3
   4 H+ [cytosol] + Menaquinone 8 [cytosol] + Nicotinamide adenine dinucleotide - reduced [cytosol] => 3 H+ [periplasm] + Menaquinol 8 [cytosol] + Nicotinamide adenine dinucleotide [cytosol]
   Genes: (k141_85_34 and k141_85_36 and k141_85_38 and k141_85_39 and k141_85_40 and k141_85_41) or (k141_85_32 and k141_85_34 and k141_85_36 and k141_85_38 and k141_85_39 and k141_85_40 and k141_85_41)

27. NADPH Quinone Reductase (Menaquinone-8)
   H+ + Menaquinone 8 + Nicotinamide adenine dinucleotide phosphate - reduced => Menaquinol 8 + Nicotinamide adenine dinucleotide phosphate  (cytosol)
   Genes: k141_77_245

Genes: k141_57_79, k141_57_80, k141_57_87, k141_57_84, k141_57_82, k141_33_11, k141_53_15, k141_62_11, k141_26_225, k141_57_137, k141_85_40, k141_58_275, k141_72_145, k141_35_60, k141_85_34, k141_85_38, k141_85_39, k141_85_41, k141_85_33, k141_85_36, k141_85_32, k141_85_35, k141_77_245, k141_67_109, k141_67_123, k141_80_215, k141_66_42, k141_48_164, k141_66_56, k141_72_265, k141_66_27, k141_63_15, k141_63_72, k141_26_135, k141_48_190, k141_70_92, k141_77_221, k141_80_120, k141_70_77